SRR9220374.asm1 (Gibbons-Lab/2021_microbiome_course_data): Channel-type facilitator
Organism: an organism or community that the file does not name
3 reactions and 9 genes.
The model file names no subsystems; reactions are grouped by the subsystem or pathway that their identifiers have in BiGG, VMH, KEGG or MetaCyc, so a group may be only a fragment of its pathway.

- H+ [extracellular space] + Potassium [cytosol] → H+ [cytosol] + Potassium [extracellular space]. Potassium transport out via proton antiport, encoded by k141_48_79.
- Nitrite [cytosol] ⇌ Nitrite [extracellular space]. Nitrite transport, extracellular, encoded by k141_17_154 or k141_40_35 or k141_48_108 or k141_51_392.
- Zinc [extracellular space] → Zinc [cytosol]. Cation Diffusion Facilitator (Cdf) Tcdb:2.A.4.2.3, encoded by k141_12_56 or k141_17_12 or k141_47_52 or k141_79_48.

Genes: k141_48_79, k141_17_154, k141_40_35, k141_48_108, k141_51_392, k141_12_56, k141_17_12, k141_47_52, k141_79_48